Cardiolipin Biosynthesis CL(14:1(11Z)/14:1(11Z)/15:1(11Z)/23:1(11Z)) (SMP0008512, PW009370)

Organism: Saccharomyces cerevisiae
Category: Metabolic

Description:
The biosynthesis of cardiolipin (CL) begins in the endoplasmic reticulum. Glycerone phosphate interacts with an NADPH resulting in the release of NADP and glycerol 3-phosphate. Glycerol 3-phosphate reacts with glycerol-3-phosphate O-acyltransferase resulting in the release of 1-acyl-sn-glycerol 3-phosphate (lysophosphatidic acid or LysoPA). The resulting compound reacts with an acyl-CoA via lysophosphatidate acyltransferase, resulting in the release of a phosphatidic acid (PA or 1,2-diacyl-sn-glycerol 3-phosphate). Phosphatidic acid is transported to the mitochondrial outer membrane. Once in, it gets transported into the mitochondrial inner membrane. The phosphatidic acid reacts with cytidine triphosphate through a phosphatidate cytidyltransferase resulting in the release of a CDP-diacylglycerol (CDP-DG). The resulting compound reacts with a glycerol 3-phosphate through a CDP-diacylglycerol-glycerol-3-phosphate 3-phosphatidyltransferase resulting in the release of cytidine monophosphate and phosphatidylglycerophosphate (PGP). PGP reacts with phosphatidylglycerophosphatase GEP4 resulting in the release of phosphatidylglycerol (PG). PG reacts with a CDP-DG through a cardiolipin synthase resulting in the release of CL and cytidine monophosphate. Cardiolipin remodelling begins with the removal of an acyl chain to form 1-monolysocardiolipin (1-MLCL) via the lipase Cld1p. This is followed by the enzyme Taz1p transferring an acyl chain from a phospholipid (e.g. phosphatidylcholine) to reform cardiolipin.

Steps:
1. Hydrogen Ion + Glycerone phosphate + NADPH => NADP + Glycerol 3-phosphate
2. (2E)-Hexadecenoyl-CoA + Glycerol 3-phosphate => Coenzyme A + 1-palmitoylglycerol 3-phosphate; enzyme: Glycerol-3-phosphate O-acyltransferase (GPT2, SCT1)
3. Palmityl-CoA + 1-palmitoylglycerol 3-phosphate => Coenzyme A + PA(14:1(11Z)/14:1(11Z)); enzyme: oleoyl-CoA: lysophosphatidate acyltransferase (LOA1, ALE1, TGL4, SLC1, TGL5)
4. Transport: PA(14:1(11Z)/14:1(11Z)) [Mitochondrial Outer Membrane] => PA(14:1(11Z)/14:1(11Z)) [Inner Membrane]; transporter: Ups1/Mdm35p heterodimer (UPS1, MDM35)
5. Transport: PA(14:1(11Z)/14:1(11Z)) [Endoplasmic Reticulum] => PA(14:1(11Z)/14:1(11Z)) [Mitochondrial Outer Membrane]; transporter: ERMES COMPLEX (MMM1, MDM12, MDM10, MDM34)
6. Cytidine triphosphate + PA(14:1(11Z)/14:1(11Z)) + Hydrogen Ion => Pyrophosphate + CDP-DG(14:1(11Z)/14:1(11Z)); enzyme: Phosphatidate cytidylyltransferase (CDS1, TAM41); EC 2.7.7.41
7. CDP-DG(14:1(11Z)/14:1(11Z)) + Glycerol 3-phosphate => Cytidine monophosphate + PGP(16:0/16:0) + Hydrogen Ion; enzyme: CDP-diacylglycerol--glycerol-3-phosphate 3-phosphatidyltransferase (PGS1); EC 2.7.8.5
8. Water + PGP(16:0/16:0) => PG(16:0/16:0) + Phosphate; enzyme: Phosphatidylglycerophosphatase GEP4, mitochondrial (GEP4); EC 3.1.3.27
9. CDP-DG(15:1(11Z)/23:1(11Z)) + PG(16:0/16:0) => Cytidine monophosphate + Hydrogen Ion + CL(14:1(11Z)/14:1(11Z)/15:1(11Z)/23:1(11Z)); enzyme: Cardiolipin synthase (CMP-forming) (CRD1); EC 2.7.8.41
10. CL(14:1(11Z)/14:1(11Z)/15:1(11Z)/23:1(11Z)) => CL(14:1(11Z)/14:1(11Z)/15:1(11Z)/23:1(11Z)) (the change is not specified)
11. CL(14:1(11Z)/14:1(11Z)/15:1(11Z)/23:1(11Z)) => 1-MLCL(0:0/16:0/16:0/16:0); enzyme: lipase Cldp1 (CENPK1137D_3078)
12. 1-MLCL(0:0/16:0/16:0/16:0) => 2-MLCL(16:0/16:0/16:0/0:0)
13. 2-MLCL(16:0/16:0/16:0/0:0) => 2-MLCL(16:0/16:0/16:0/0:0) (the change is not specified)
14. 2-MLCL(16:0/16:0/16:0/0:0) => CL(14:1(11Z)/14:1(11Z)/15:1(11Z)/23:1(11Z)); enzyme: transacylase Taz1p (CENPK1137D_1833)

Proteins:
Glycerol-3-phosphate O-acyltransferase 2 (GPT2, P36148); Glycerol-3-phosphate O-acyltransferase 1 (SCT1, P32784); acyl-CoA:lyso-phospholipid acyltransferase (ALE1, Q08548); Probable 1-acyl-sn-glycerol-3-phosphate acyltransferase (SLC1, P33333); Lipase 4 (TGL4, P36165); Lysophosphatidic acid:oleoyl-CoA acyltransferase 1 (LOA1, Q06508); Lipase 5 (TGL5, Q12043); CDP-diacylglycerol--glycerol-3-phosphate 3-phosphatidyltransferase (PGS1, P25578); Phosphatidate cytidylyltransferase, mitochondrial (TAM41, P53230); Phosphatidylglycerophosphatase GEP4, mitochondrial (GEP4, P38812); Protein UPS1, mitochondrial (UPS1, Q05776); Mitochondrial distribution and morphology protein 34 (MDM34, P53083); Phosphatidate cytidylyltransferase (CDS1, P38221); Mitochondrial distribution and morphology protein 35 (MDM35, O60200); Maintenance of mitochondrial morphology protein 1 (MMM1, P41800); Mitochondrial distribution and morphology protein 10 (MDM10, P18409); Mitochondrial distribution and morphology protein 12 (MDM12, Q92328); Cardiolipin synthase (CMP-forming) (CRD1, Q07560); lipase Cldp1 (CENPK1137D_3078, N1P9W4); transacylase Taz1p (CENPK1137D_1833, N1NWI7)

Metabolites:
(2E)-Hexadecenoyl-CoA; 1-MLCL(0:0/16:0/16:0/16:0); 1-palmitoylglycerol 3-phosphate; 2-MLCL(16:0/16:0/16:0/0:0); CDP-DG(14:1(11Z)/14:1(11Z)); CDP-DG(15:1(11Z)/23:1(11Z)); CL(14:1(11Z)/14:1(11Z)/15:1(11Z)/23:1(11Z)); Coenzyme A; Cytidine monophosphate; Cytidine triphosphate; Glycerol 3-phosphate; Glycerone phosphate; Hydrogen Ion; NADP; NADPH; PA(14:1(11Z)/14:1(11Z)); PG(16:0/16:0); PGP(16:0/16:0); Palmityl-CoA; Phosphate; Pyrophosphate; Water